One subsystem of KBase model GCF_000091125.1, a genome-scale metabolic model of Sphingobium indicum UT26S: 3 reactions and 7 genes.
The model file names no subsystems; reactions are grouped by the subsystem or pathway that their identifiers have in BiGG, VMH, KEGG or MetaCyc, so a group may be only a fragment of its pathway.

1. D-Mannose 6-phosphate 1,6-phosphomutase, EC 5.4.2.8
   D-mannose-6-phosphate ⇌ D-Mannose1-phosphate  (cytosol)
   Genes: pgmG and SJA_RS15610 and SJA_RS02520 and SJA_RS14285

2. GDP:D-mannose-1-phosphate guanylyltransferase, EC 2.7.7.22
   GDP + D-Mannose1-phosphate ⇌ Phosphate + GDP-mannose  (cytosol)
   Genes: SJA_RS15700 and SJA_RS14280

3. GDP-mannose 4,6-hydro-lyase (GDP-4-dehydro-6-deoxy-D-mannose-forming), EC 4.2.1.47
   GDP-mannose → H2O + GDP-4-dehydro-D-rhamnose  (cytosol)
   Genes: gmd

Subsystem: Fructose and mannose metabolism